# De Novo Triacylglycerol Biosynthesis TG(14:0/14:0/18:1(9Z)) (SMP0063907, PW064917)

Organism: Mus musculus
Category: Metabolic

## Description
A triglyceride (TG, triacylglycerol, TAG, or triacylglyceride) is an ester derived from glycerol and three fatty acids. Triglycerides are the main constituents of body fat in humans and other animals, as well as vegetable fat. They are also present in the blood to enable the bidirectional transference of adipose fat and blood glucose from the liver, and are a major component of human skin oils (Wikipedia). De novo biosynthesis of triglycerides is also known as the phosphatidic acid pathway, and it is mainly associated with the liver and adipose tissue. All membrane-localized enzymes are coloured dark green in the image. First, dihydroxyacetone phosphate (or glycerone phosphate) from glycolysis is used by the cytosolic enzyme glycerol-3-phosphate dehydrogenase [NAD(+)] to synthesize sn-glycerol 3-phosphate. Second, the mitochondrial outer membrane enzyme glycerol-3-phosphate acyltransferase esterifies an acyl-group to the sn-1 position of sn-glycerol 3-phosphate to form 1-acyl-sn-glycerol 3-phosphate (lysophosphatidic acid or LPA). The next three steps are localized to the endoplasmic reticulum membrane. The enzyme 1-acyl-sn-glycerol-3-phosphate acyltransferase converts LPA into phosphatidic acid (1,2-diacyl-sn-glycerol 3-phosphate) by esterifying an acyl-group to the sn-2 position of the glycerol backbone. Next, magnesium-dependent phosphatidate phosphatase catalyzes the conversion of phosphatidic acid into diacylglycerol. Last, the enzyme diacylglycerol O-acyltransferase synthesizes triacylglycerol from diacylglycerol and a fatty acyl-CoA.

## Reactions and transport
1. NADH + Dihydroxyacetone phosphate + Hydrogen Ion => NAD + Glycerol 3-phosphate; catalyst: Glycerol-3-phosphate dehydrogenase [NAD(+)], cytoplasmic (Gpd1)
2. Tetradecanoyl-CoA + Glycerol 3-phosphate => Coenzyme A + LPA(14:0/0:0); catalyst: Glycerol-3-phosphate acyltransferase 1, mitochondrial (Gpam)
3. Transport: LPA(14:0/0:0) [Mitochondrial Outer Membrane] => LPA(14:0/0:0) [Endoplasmic Reticulum Membrane]
4. LPA(14:0/0:0) + Tetradecanoyl-CoA => Coenzyme A + PA(14:0/14:0); catalyst: 1-acyl-sn-glycerol-3-phosphate acyltransferase beta (Agpat2)
5. PA(14:0/14:0) + Water => DG(14:0/14:0/0:0) + Phosphate; catalyst: Phosphatidate phosphatase LPIN1 (Lpin1)
6. DG(14:0/14:0/0:0) + Oleoyl-CoA => Coenzyme A + TG(14:0/14:0/18:1(9Z)); catalyst: Diacylglycerol O-acyltransferase 1 (Dgat1)

## Linked pathways
Glycolysis via Dihydroxyacetone phosphate

## Proteins
Diacylglycerol O-acyltransferase 1 (Dgat1, Q9Z2A7); Glycerol-3-phosphate acyltransferase 1, mitochondrial (Gpam, Q61586); Phosphatidate phosphatase LPIN1 (Lpin1, Q91ZP3); 1-acyl-sn-glycerol-3-phosphate acyltransferase beta (Agpat2, Q8K3K7); Glycerol-3-phosphate dehydrogenase [NAD(+)], cytoplasmic (Gpd1, P13707)

## Metabolites
Coenzyme A; DG(14:0/14:0/0:0); Dihydroxyacetone phosphate; Glycerol 3-phosphate; Hydrogen Ion; LPA(14:0/0:0); NAD; NADH; Oleoyl-CoA; PA(14:0/14:0); Phosphate; TG(14:0/14:0/18:1(9Z)); Tetradecanoyl-CoA; Water